beta-Alanine metabolism in Leptospira interrogans serovar Bataviae
Subsystem of 312175.13 (emmamglass/PATHGENN), a genome-scale metabolic model of Leptospira interrogans serovar Bataviae. It holds 5 reactions and 18 genes.
The model file names no subsystems; reactions are grouped by the subsystem or pathway that their identifiers have in BiGG, VMH, KEGG or MetaCyc, so a group may be only a fragment of its pathway.
Identifiers like lis:LIL_12205 are KEGG genes, often of other species, which seem to stand in for this genome's matching genes.

1. L-Aspartate 1-Carboxy-Lyase (Beta-Alanine-Forming) (rxn00346_c), EC 4.1.1.11, 4.1.1.15
   L-Aspartate + H+ => beta-Alanine + CO2  (cytosol)
   Genes: lis:LIL_12205

2. 3-aminopropanal:NAD+ oxidoreductase (rxn31895_c), EC 1.2.1.-, 1.2.1.19, 1.2.1.3
   3-Aminopropanal + H2O + NAD <=> NADH + 2 H+ + beta-Alanine  (cytosol)
   Genes: sld:T261_0279 or lil:LA_0869

3. Pantoate:Beta-Alanine Ligase (Amp-Forming) (rxn35352_c), EC 6.3.2.1
   ATP + beta-Alanine + Pantoate => PPi + AMP + 2 H+ + PAN  (cytosol)
   Genes: lis:LIL_11577

4. 3-Hydroxypropionyl-CoA hydro-lyase (rxn32064_c), EC 4.2.1.116, 4.2.1.17
   3-Hydroxypropanoyl-CoA <=> H2O + Acrylyl-CoA  (cytosol)
   Genes: lis:LIL_10573 or lie:LIF_A2699 or lil:LA_1032

5. Propanoyl-Coa:(Acceptor) 2,3-Oxidoreductase (rxn32155_c), EC 1.3.99.3
   Acrylyl-CoA + FADH2 => FAD + Propionyl-CoA  (cytosol)
   Genes: lkm:EFP84_15395 or bsed:DN745_03645 or lil:LA_3627 or lil:LA_3363 or laj:A0128_11770 or lic:LIC_13281 or lil:LA_1930 or lkm:EFP84_03675 or lic:LIC_11350 or sfla:SPHFLASMR4Y_01522 or lic:LIC_12551